Organism: Bacteroides fragilis 3_1_12
Category: Metabolite Pathway / Metabolic
Propagated by homology from SMP0000854

Description:
Beta-D-glucuronosides, D-glucuronate and D-fructuronate can be used as a source of carbon for E.coli. They are imported into E.coli's periplasmic space by membrane-associated protein (UidC/gusC), and are further imported into cytoplasm by hydrogen symporter. Beta-glucuronides undergoes hydrolysis by beta-D-glucuronidase to form D-glucuronate. D-glucuronate is isomerized by D-glucuronate isomerase to form D-fructuronate. D-fructuronate is further reduced to D-mannonate by D-mannonate oxidoreductase. D-mannonate dehydratase dehydrated to yield 2-dehydro-3-deoxy-D-gluconate. At this point, a common enzyme, 2-keto-3-deoxygluconokinase, phosphorylates 2-dehydro-3-deoxy-D-gluconate to yield 2-dehydro-3-deoxy-D-gluconate-6-phosphate. This product is then process by KHG/KDPG aldolase which in turn produces D-Glyceraldehyde 3-phosphate and Pyruvic Acid which then go into their respective sub pathways: glycolysis and pyruvate dehydrogenase. The pathway can also start from 3 other points: a hydrogen ion symporter (gluconate/fructuronate transporter GntP) of D-fructuronate, a hydrogen ion symporter (Hexuronate transporter) of aldehydo-D-galacturonate that spontaneously turns into D-tagaturonate. This compound can also be obtained by the reaction of aldehydo-L-galactonate with a NAD dependent l-galactonate oxidoreductase resulting in the release of NADH, hydrogen ion. Tagaturonate then undergoes an NADH-dependent reduction to D-altronate through an altronate oxidoreductase. D-altronate undergoes dehydration to yield 2-dehydro-3-deoxy-D-gluconate, the third and last point where the reaction can start from a hydrogen symporter of a 2-dehydro-3-deoy-D-gluconate.

Pathway: Hexuronide and Hexuronate Degradation (SMP0435140)